One subsystem of iCEL1314 (Mouse-GEM), a genome-scale metabolic model of an organism that the file does not name: 7 reactions and 10 genes.

1. RC01410
   Ammonium + Hydrogen cyanide + Acetaldehyde ⇌ H2O + alpha-Aminopropiononitrile  (cytosol)
   Genes: unknown gene

2. RC03542, EC 3.5.5.1
   2 H2O + alpha-Aminopropiononitrile ⇌ Ammonium + L-Alanine  (cytosol)
   Genes: nit-1

3. RM03524, EC 4.4.1.9
   L-Cysteine + Hydrogen cyanide ⇌ H+ + Hydrogen sulfide + Beta cyanoalanine  (mitochondrion)
   Genes: cysl-2

4. TCM5007
   Beta cyanoalanine [mitochondrion] ⇌ Beta cyanoalanine [cytosol]
   Genes: ND

5. RC03970, EC 2.3.2.2
   H+ + L-Glutamate + Beta cyanoalanine ⇌ H2O + gamma-Glutamyl-beta-cyanoalanine  (cytosol)
   Genes: C53D5.5 or H14N18.4 or T03D8.6 or T19H12.6 or Y7A9A.1 or Y97E10AR.2

6. DMN0009
   gamma-Glutamyl-beta-cyanoalanine →  (cytosol)
   Genes: NA

7. TCE5007
   Beta cyanoalanine [extracellular space] ⇌ Beta cyanoalanine [cytosol]
   Genes: ND

Genes: nit-1, C53D5.5, H14N18.4, T03D8.6, T19H12.6, Y7A9A.1, Y97E10AR.2, cysl-2, NA, ND

Subsystem: Cyanoamino acid metabolism